KBase model GCF_000025005.1: Inorganic Ion Transport and Metabolism
Organism: Thermobaculum terrenum ATCC BAA-798
14 reactions and 21 genes.
The model file names no subsystems; reactions are grouped by the subsystem or pathway that their identifiers have in BiGG, VMH, KEGG or MetaCyc, so a group may be only a fragment of its pathway.

reaction | equation | compartment | EC | gene rule | PMID
nitrite transport in via proton symport, reversible | H+ [extracellular space] + Nitrite [extracellular space] ⇌ H+ [cytosol] + Nitrite [cytosol] | several | - | TTER_RS12755 | -
Cadmium-translocating P-type ATPase | H2O [cytosol] + ATP [cytosol] + Cd2+ [cytosol] → ADP [cytosol] + Phosphate [cytosol] + H+ [cytosol] + Cd2+ [extracellular space] | several | 3.6.3.3, 3.6.3.46, 3.A.3.-.- | TTER_RS12410 and TTER_RS08795 and TTER_RS08600 and TTER_RS13000 and TTER_RS05780 | -
FMNH2-dependent monooxygenase (sulfoacetate) | O2 + FMNH2 + Sulfoacetate → H2O + Glyoxalate + FMN + H+ + Sulfite | cytosol | - | TTER_RS11290 | -
phosphate-transporting ATPase | H2O [cytosol] + ATP [cytosol] + Phosphate [extracellular space] ⇌ ADP [cytosol] + 2 Phosphate [cytosol] + H+ [cytosol] | several | 3.6.3.27, 3.A.1.7.-, 7.3.2.1 | TTER_RS10170 and TTER_RS11785 and TTER_RS13775 and TTER_RS13790 and TTER_RS13785 | -
zinc transport via ABC system | H2O [cytosol] + ATP [cytosol] + Zn2+ [extracellular space] → ADP [cytosol] + Phosphate [cytosol] + Zn2+ [cytosol] + H+ [cytosol] | several | 3.A.1.15.-, 7.2.2.s | TTER_RS08035 and TTER_RS08030 | -
K(+)-importing ATPase | H2O [cytosol] + ATP [cytosol] + K+ [extracellular space] → ADP [cytosol] + Phosphate [cytosol] + H+ [cytosol] + K+ [cytosol] | several | 3.6.3.10, 3.6.3.12, 7.2.2.d | TTER_RS10605 or TTER_RS10610 or TTER_RS10600 | -
FMN-dependent monooxygenase (taurine) | O2 + Taurine + FMNH2 → H2O + FMN + H+ + Sulfite + Aminoacetaldehyde | cytosol | 1.14.14.5 | TTER_RS11290 | -
sulfate-transporting ATPase | H2O [cytosol] + ATP [cytosol] + Sulfate [extracellular space] → ADP [cytosol] + Phosphate [cytosol] + Sulfate [cytosol] + H+ [cytosol] | several | 3.6.3.25 | TTER_RS13245 or (TTER_RS11780 and TTER_RS11795 and TTER_RS11790) | -
Hydrogen sulfide oxidation | Sulfate + H+ → 2 O2 + H2S | cytosol | - | - | -
ATP phosphohydrolase (ferric-ion-transporting) | H2O [cytosol] + ATP [cytosol] + fe3 [extracellular space] → ADP [cytosol] + Phosphate [cytosol] + H+ [cytosol] + fe3 [cytosol] | several | 3.6.3.30, 7.2.2.e | - | -
Mercury (Hg+2) ABC transporter | H2O [cytosol] + ATP [cytosol] + Hg2+ [cytosol] → ADP [cytosol] + Phosphate [cytosol] + H+ [cytosol] + Hg2+ [extracellular space] | several | - | TTER_RS12410 and TTER_RS08795 and TTER_RS08600 and TTER_RS13000 and TTER_RS05780 | -
FMNH2-dependent monooxygenase (ethanesulfonate) | O2 + FMNH2 + ethanesulfonate → H2O + FMN + H+ + Acetaldehyde + Sulfite | cytosol | - | TTER_RS11290 | -
thiosulfate transport via ABC system | H2O [cytosol] + ATP [cytosol] + H2S2O3 [extracellular space] → ADP [cytosol] + Phosphate [cytosol] + H+ [cytosol] + H2S2O3 [cytosol] | several | 3.6.3.25, 7.3.2.d | TTER_RS11780 or TTER_RS11795 | -
FMNH2-dependent monooxygenase | O2 + FMNH2 + Isethionate → H2O + FMN + H+ + Sulfite + Glycolaldehyde | cytosol | 1.14.14.5 | TTER_RS11290 | -

Genes: TTER_RS12755, TTER_RS12410, TTER_RS08795, TTER_RS08600, TTER_RS13000, TTER_RS05780, TTER_RS11290, TTER_RS10170, TTER_RS11785, TTER_RS13775, TTER_RS13790, TTER_RS13785, TTER_RS08035, TTER_RS08030, TTER_RS10605, TTER_RS10610, TTER_RS10600, TTER_RS13245, TTER_RS11780, TTER_RS11795, TTER_RS11790